One subsystem of AGORA2 Staphylococcus aureus subsp aureus CIG1612, a genome-scale metabolic model of Staphylococcus aureus subsp aureus CIG1612, version 2.01: 6 reactions and 7 genes.

- Acetyl-CoA + L-glutamate -> N-acetyl-L-glutamate(2-) + CoA + H+ in the cytosol. N-acetylglutamate synthase (EC 2.3.1.1), encoded by 931448.3.736_19_1.peg or 931448.3.736_19_1.peg.
- N(2)-acetyl-L-ornithine + H2O <-> Acetate + Ornithine in the cytosol. Acetylornithine deacetylase, reversible (EC 3.5.1.14, 3.5.1.16), encoded by 931448.3.1469.peg or 931448.3.738_8.peg.
- Carbamoyl phosphate + Ornithine <-> L-citrulline + H+ + phosphate in the cytosol. ornithine carbamoyltransferase (EC 2.1.3.3), encoded by 931448.3.1681_21.peg or 931448.3.470_21.peg.
- 2-acetamido-5-oxopentanoate + NADP+ + phosphate <-> N-acetyl-L-gamma-glutamyl phosphate(3-) + H+ + NADPH in the cytosol. N-acetyl-g-glutamyl-phosphate reductase (EC 1.2.1.38), encoded by 931448.3.735.peg.
- L-arginine + H2O -> Ornithine + Urea in the cytosol. Arginase (EC 3.5.3.1), encoded by DH51_RS18260.
- S-Adenosylmethioninamine + Putrescine -> 5-Methylthioadenosine + H+ + Spermidine in the cytosol. Spermidine Synthase (EC 2.5.1.16), no gene assigned.

Subsystem: Urea cycle